A KEGG organism pathway
Organism: Vibrio sp. NTOU-M3 (Prokaryotes > Bacteria > other Gammaproteobacteria > Vibrio)
The steps and any description are KEGG's general ones. This genome's genes are matched to them by orthology.
Only part of this genome's gene assignments is listed here.

Reactions:
* trans-3-Chloro-2-propene-1-ol => trans-3-Chloroallyl aldehyde. trans-3-Chloro-2-propene-1-ol + NAD+ <=> trans-3-Chloroallyl aldehyde + NADH + H+ (R05233, EC 1.1.1.1). Catalysed by S-(hydroxymethyl)glutathione dehydrogenase / alcohol dehydrogenase: AB2S62_19460; acetaldehyde dehydrogenase / alcohol dehydrogenase: adhE (AB2S62_04270); alcohol dehydrogenase: yiaY (AB2S62_20920).
* cis-3-Chloro-2-propene-1-ol => cis-3-Chloroallyl aldehyde. cis-3-Chloro-2-propene-1-ol + NAD+ <=> cis-3-Chloroallyl aldehyde + NADH + H+ (R05234, EC 1.1.1.1). Catalysed by S-(hydroxymethyl)glutathione dehydrogenase / alcohol dehydrogenase: AB2S62_19460; acetaldehyde dehydrogenase / alcohol dehydrogenase: adhE; alcohol dehydrogenase: yiaY.

Name of this pathway: Chloroalkane and chloroalkene degradation - Vibrio sp. NTOU-M3
KEGG pathway vio00625
Class: Metabolism > Xenobiotics biodegradation and metabolism
